One subsystem of AGORA2 Escherichia coli P0299917 5, a genome-scale metabolic model of Escherichia coli P0299917 5, version 2.01: 7 reactions and 9 genes.

1. Arogenate dehydrogenase (NAD+), EC 1.3.1.43
   L-Arogenate + Nicotinamide adenine dinucleotide <=> Carbon dioxide + Nicotinamide adenine dinucleotide - reduced + L-tyrosine  (cytosol)
   Genes: 1116051.3.2845_10_23.peg
   MetaNetX MNXR7251

2. 2-iminoacetate synthase
   S-Adenosyl-L-methionine + Nicotinamide adenine dinucleotide phosphate - reduced + L-tyrosine <=> 5-Deoxyadenosine + proton + Iminoglycine + L-methionine + Nicotinamide adenine dinucleotide phosphate + p-Cresol  (cytosol)
   Genes: 1116051.3.4387.peg

3. Tyrosine Transaminase, EC 2.6.1.1, 2.6.1.5, 2.6.1.57, 2.6.1.9
   2-Oxoglutarate + L-tyrosine <=> 3-(4-hydroxyphenyl)pyruvate + L-glutamate  (cytosol)
   Genes: 1116051.3.1029_21.peg or 1116051.3.2311_20.peg or 1116051.3.4460_16.peg or 1116051.3.4843_21.peg
   KEGG R00734; MetaNetX MNXR105000

4. 4-Hydroxyphenylpyruvate:Oxygen Oxidoreductase, EC 1.13.11.27
   3-(4-hydroxyphenyl)pyruvate + O2 => Carbon dioxide + homogentisate  (cytosol)
   Genes: ECP02999175_RS04025
   Rhea 16192; KEGG R02521; MetaNetX MNXR94843

5. prephenate dehydrogenase, EC 1.3.1.12
   Nicotinamide adenine dinucleotide + Prephenate => 3-(4-hydroxyphenyl)pyruvate + Carbon dioxide + Nicotinamide adenine dinucleotide - reduced  (cytosol)
   Genes: 1116051.3.2845_10_23.peg
   MetaNetX MNXR4402

6. PrephenateNADP+ oxidoreductase(decarboxylating), EC 1.3.1.13
   Nicotinamide adenine dinucleotide phosphate + Prephenate => 3-(4-hydroxyphenyl)pyruvate + Carbon dioxide + Nicotinamide adenine dinucleotide phosphate - reduced  (cytosol)
   Genes: ECP02999175_RS12255
   MetaNetX MNXR4403

7. Tyramine:Oxygen Oxidoreductase (Deaminating) (Flavin-Containing) (Cytosol), EC 1.4.3.21, 1.4.3.4, 1.4.9.2, 1.4.99.4
   Water + O2 + Tyramine => (4-hydroxyphenyl)acetaldehyde + Hydrogen peroxide + Ammonium  (cytosol)
   Genes: ECP02999175_RS17895
   KEGG R02382; MetaNetX MNXR104996

Subsystem: Tyrosine metabolism